Lactobacillus salivarius strain KLF003 (Tjmoutinho/Lactobacillus): Amino sugar and nucleotide sugar metabolism
Organism: Ligilactobacillus salivarius
15 reactions and 17 genes.
The model file names no subsystems; reactions are grouped by the subsystem or pathway that their identifiers have in BiGG, VMH, KEGG or MetaCyc, so a group may be only a fragment of its pathway.

reaction | equation | compartment | EC | gene rule | PMID
rxn01322_c: N-Acetylneuraminate pyruvate-lyase (N-acetyl-D-mannosamine-forming) | Neu5Ac <-> Pyruvate + N-Acetyl-D-mannosamine | cytosol | 2.7.1.59, 4.1.3.3, 4.2.1.66 | 1624__SBML_DOTXSBML_DOT__peg_._940 or 1624__SBML_DOTXSBML_DOT__peg_._940 | -
rxn01951_c: ATP:N-acyl-D-mannosamine 6-phosphotransferase | ATP + N-Acetyl-D-mannosamine <-> ADP + H+ + N-Acetylmannosamine 6-phosphate | cytosol | 2.7.1.60 | 1624__SBML_DOTXSBML_DOT__peg_._941 | -
rxn01506_c: N-Acetyl-D-glucosamine 6-phosphate 2-epimerase | N-Acetyl-D-glucosamine 6-phosphate <-> N-Acetylmannosamine 6-phosphate | cytosol | 5.1.3.9 | 1624__SBML_DOTXSBML_DOT__peg_._939 | -
rxn02975_c: CDP-3,6-dideoxy-D-glucose 2-epimerase | CDPparatose <-> CDPtyvelose | cytosol | 5.1.3.10 | 1624__SBML_DOTXSBML_DOT__peg_._205 | -
rxn01484_c: N-Acetyl-D-glucosamine-6-phosphate amidohydrolase | H2O + N-Acetyl-D-glucosamine 6-phosphate <-> Acetate + D-Glucosamine phosphate | cytosol | 3.5.1.25 | 1624__SBML_DOTXSBML_DOT__peg_._227 | -
rxn00552_c: D-glucosamine-6-phosphate aminohydrolase (ketol isomerizing) | H2O + D-Glucosamine phosphate -> NH3 + D-fructose-6-phosphate | cytosol | 3.5.99.6 | 1624__SBML_DOTXSBML_DOT__peg_._226 | -
rxn01485_c: D-Glucosamine 1-phosphate 1,6-phosphomutase | D-Glucosamine1-phosphate <-> D-Glucosamine phosphate | cytosol | 5.4.2.10 | 1624__SBML_DOTXSBML_DOT__peg_._1156 or 1624__SBML_DOTXSBML_DOT__peg_._1349 | -
rxn02285_c: UDP-N-acetylmuramate:NADP+ oxidoreductase | NADP + UDP-MurNAc <-> NADPH + H+ + UDP-N-acetylglucosamine enolpyruvate | cytosol | 1.1.1.158, 1.3.1.98 | 1624__SBML_DOTXSBML_DOT__peg_._1160 | -
rxn00461_c: Phosphoenolpyruvate:UDP-N-acetyl-D-glucosamine 1-carboxyvinyl-transferase | UDP-N-acetylglucosamine + Phosphoenolpyruvate <-> Phosphate + UDP-N-acetylglucosamine enolpyruvate | cytosol | 2.5.1.7 | 1624__SBML_DOTXSBML_DOT__peg_._1453 or 1624__SBML_DOTXSBML_DOT__peg_._896 | -
rxn03638_c: Acetyl-CoA:D-glucosamine-1-phosphate N-acetyltransferase | Acetyl-CoA + D-Glucosamine1-phosphate -> CoA + H+ + N-Acetyl-D-glucosamine1-phosphate | cytosol | 2.3.1.157 | 1624__SBML_DOTXSBML_DOT__peg_._902 and 1624__SBML_DOTXSBML_DOT__peg_._902 | -
rxn00293_c: UTP:N-acetyl-alpha-D-glucosamine-1-phosphate uridylyltransferase | UTP + N-Acetyl-D-glucosamine1-phosphate <-> PPi + UDP-N-acetylglucosamine | cytosol | 2.7.7.23 | (1624__SBML_DOTXSBML_DOT__peg_._902 and 1624__SBML_DOTXSBML_DOT__peg_._902) or 1624__SBML_DOTXSBML_DOT__peg_._186 | -
rxn00292_c: UDP-N-acetyl-D-glucosamine 2-epimerase | H2O + UDP-N-acetylglucosamine -> UDP + N-Acetyl-D-mannosamine | cytosol | 3.2.1.183, 5.1.3.14 | 1624__SBML_DOTXSBML_DOT__peg_._205 | -
rxn00295_c: UDP-N-acetyl-D-glucosamine 4-epimerase | UDP-N-acetylglucosamine <-> UDP-N-acetyl-D-galactosamine | cytosol | 5.1.3.2, 5.1.3.7 | 1624__SBML_DOTXSBML_DOT__peg_._1220 or 1624__SBML_DOTXSBML_DOT__peg_._1727 or 1624__SBML_DOTXSBML_DOT__peg_._832 | -
rxn00297_c: UDP-N-acetyl-D-glucosamine 2-epimerase | UDP-N-acetylglucosamine <-> UDP-N-acetyl-D-mannosamine | cytosol | 5.1.3.14 | 1624__SBML_DOTXSBML_DOT__peg_._205 | -
rxn01455_c: ATP:D-galacturonate 1-phosphotransferase | ATP + D-Galacturonate <-> ADP + H+ + D-Galacturonate 1-phosphate | cytosol | 2.7.1.44 | 1624__SBML_DOTXSBML_DOT__peg_._1816 | -